Generated from BioCyc Pathway/Genome Database (bernardnguyen/RetSynth): PWY-7457, PWY-6676
Organism: an organism or community that the file does not name
9 reactions and 3 genes.

- sulfite + II-dihydromenaquinone-9 + H2O -> sulfate + II-dihydromenaquinol-9 in the CCO-CYTOSOL. RXN-15349-SO3/CPD-9849/WATER//SULFATE/CPD-18075.38. (EC 1.8.5.-), encoded by Alvin_2489 and Alvin_2490 and Alvin_2491.
- sulfite + menaquinone-8 + H2O -> sulfate + menaquinol-8 in the CCO-CYTOSOL. RXN-15349-SO3/CPD-9728/WATER//SULFATE/REDUCED-MENAQUINONE.48. (EC 1.8.5.-), encoded by Alvin_2489 and Alvin_2490 and Alvin_2491.
- sulfite + menaquinone-7 + H2O -> sulfate + menaquinol-7 in the CCO-CYTOSOL. RXN-15349-SO3/CPD-9718/WATER//SULFATE/CPD-12125.38. (EC 1.8.5.-), encoded by Alvin_2489 and Alvin_2490 and Alvin_2491.
- sulfite + menaquinone-10 + H2O -> sulfate + menaquinol-10 in the CCO-CYTOSOL. RXN-15349-SO3/CPD-9719/WATER//SULFATE/CPD-12127.38. (EC 1.8.5.-), encoded by Alvin_2489 and Alvin_2490 and Alvin_2491.
- sulfite + menaquinone-9 + H2O -> sulfate + menaquinol-9 in the CCO-CYTOSOL. RXN-15349-SO3/CPD-9720/WATER//SULFATE/CPD-12126.38. (EC 1.8.5.-), encoded by Alvin_2489 and Alvin_2490 and Alvin_2491.
- sulfite + menaquinone-13 + H2O -> sulfate + menaquinol-13 in the CCO-CYTOSOL. RXN-15349-SO3/CPD-9721/WATER//SULFATE/CPD-12130.38. (EC 1.8.5.-), encoded by Alvin_2489 and Alvin_2490 and Alvin_2491.
- sulfite + menaquinone-12 + H2O -> sulfate + menaquinol-12 in the CCO-CYTOSOL. RXN-15349-SO3/CPD-9722/WATER//SULFATE/CPD-12129.38. (EC 1.8.5.-), encoded by Alvin_2489 and Alvin_2490 and Alvin_2491.
- sulfite + menaquinone-11 + H2O -> sulfate + menaquinol-11 in the CCO-CYTOSOL. RXN-15349-SO3/CPD-9723/WATER//SULFATE/CPD-12128.38. (EC 1.8.5.-), encoded by Alvin_2489 and Alvin_2490 and Alvin_2491.
- sulfite + menaquinone-6 + H2O -> sulfate + menaquinol-6 in the CCO-CYTOSOL. RXN-15349-SO3/CPD-9724/WATER//SULFATE/CPD-12124.38. (EC 1.8.5.-), encoded by Alvin_2489 and Alvin_2490 and Alvin_2491.